NT5032 (franciscozorrilla/melanie_screen_GEMs): Purine metabolism
Organism: an organism or community that the file does not name
5 reactions and 3 genes.
The model file names no subsystems; reactions are grouped by the subsystem or pathway that their identifiers have in BiGG, VMH, KEGG or MetaCyc, so a group may be only a fragment of its pathway.

reaction | equation | compartment | EC | gene rule | PMID
AICART2 | 5-Amino-1-(5-Phospho-D-ribosyl)imidazole-4-carboxamide + ATP + Formate → ADP + 5-Formamido-1-(5-phospho-D-ribosyl)imidazole-4-carboxamide + Phosphate | cytosol | 6.3.4.23 | - | -
Allantoin transport in via proton symport | Allantoin [extracellular space] + H+ [extracellular space] ⇌ Allantoin [cytosol] + H+ [cytosol] | several | - | - | -
Deoxyadenosine kinase | ATP + Deoxyadenosine → ADP + DAMP + H+ | cytosol | 2.7.1.76 | NZ_CP075979_1_63 | -
Gnnuc | Guanosine + H2O → Guanine + D-Ribose | cytosol | 3.2.2.8 | NZ_CP075979_1_2190 | -
Nucleoside diphosphate kinase  ATPIDP | ATP + IDP → ADP + ITP | cytosol | 2.7.4.6 | NZ_CP075979_1_2159 | -